Beta oxidation of unsaturated fatty acids (n-7) (peroxisomal) in Homo sapiens
Subsystem of model_modified (SysBioChalmers/EnzymeConstrained_humanModels), a genome-scale metabolic model of Homo sapiens. It holds 8 reactions and 9 genes.

1. HMR_3356, EC 1.3.3.6
   (13Z)-eicosenoyl-CoA + O2 → H2O2 + trans,cis-2,13-eicosadienoyl-CoA  (peroxisome)
   Genes: ACOX3 or ACOX1

2. HMR_3357, EC 4.2.1.17
   H2O + trans,cis-2,13-eicosadienoyl-CoA → 3(S)-hydroxy-13-cis-eicosenoyl-CoA  (peroxisome)
   Genes: HADHA and EHHADH and ECI1 and ECI2

3. HMR_3358, EC 1.1.1.35, 1.1.1.211
   3(S)-hydroxy-13-cis-eicosenoyl-CoA + NAD+ → 3-oxo-13-cis-eicosenoyl-CoA + H+ + NADH  (peroxisome)
   Genes: ACAA1 and EHHADH and HSD17B4

4. HMR_3359, EC 2.3.1.16
   3-oxo-13-cis-eicosenoyl-CoA + CoA → acetyl-CoA + cis-vaccenoyl-CoA  (peroxisome)
   Genes: ACAA1 and MYO5B

5. HMR_3360, EC 1.3.3.6
   cis-vaccenoyl-CoA + O2 → H2O2 + trans,cis-octadeca-2,11-dienoyl-CoA  (peroxisome)
   Genes: ACOX3 or ACOX1

6. HMR_3361, EC 4.2.1.17
   H2O + trans,cis-octadeca-2,11-dienoyl-CoA → (S)-3-hydroxy-11-cis-octadecenoyl-CoA  (peroxisome)
   Genes: HADHA and EHHADH and ECI1 and ECI2

7. HMR_3362, EC 1.1.1.35, 1.1.1.211
   (S)-3-hydroxy-11-cis-octadecenoyl-CoA + NAD+ → 3-oxo-11-cis-octadecenoyl-CoA + H+ + NADH  (peroxisome)
   Genes: ACAA1 and EHHADH and HSD17B4

8. HMR_3363, EC 2.3.1.16
   3-oxo-11-cis-octadecenoyl-CoA + CoA → acetyl-CoA + palmitoleoyl-CoA  (peroxisome)
   Genes: ACAA1 and MYO5B

Genes: ACOX3, ACOX1, HADHA, EHHADH, ECI1, ECI2, ACAA1, HSD17B4, MYO5B